AGORA2 Providencia alcalifaciens RIMD 1656011: Arginine and proline metabolism
Organism: Providencia alcalifaciens RIMD 1656011
21 reactions and 17 genes.
Reactions are grouped by the subsystem they have in other AGORA2 strains.

reaction | equation | compartment | EC | gene rule | PMID
trans-4-Hydroxy-L-proline 2-epimerase | trans-4-hydroxy-L-proline <-> cis-4-Hydroxy-D-proline | cytoplasm | 5.1.1.8 | HMPREF1565_RS15240 | -
5-deoxyadenosine nuclosidase | 5-Deoxyadenosine + H2O -> 5-deoxyribose + Adenine | cytoplasm | - | - | -
acetylglutamate kinase | N-acetyl-L-glutamate(2-) + ATP -> N-acetyl-L-gamma-glutamyl phosphate(3-) + ADP | cytoplasm | 2.7.2.8 | HMPREF1565_RS02160 | -
acetylornithine transaminase | N(2)-acetyl-L-ornithine + 2-Oxoglutarate <-> 2-acetamido-5-oxopentanoate + L-glutamate | cytoplasm | 2.6.1.11 | HMPREF1565_RS00765 | -
glutamate 5-kinase | ATP + L-glutamate -> ADP + L-Glutamate 5-phosphate | cytoplasm | 2.7.2.11 | HMPREF1565_RS07875 | -
Glutamate-5-semialdehyde dehydrogenase, reversible | L-Glutamate 5-phosphate + H+ + NADPH <-> L-Glutamate 5-semialdehyde + NADP+ + phosphate | cytoplasm | 1.2.1.41 | HMPREF1565_RS07870 | -
Adenosylmethionine Decarboxylase | S-Adenosyl-L-methionine + H+ -> S-Adenosylmethioninamine + CO2 | cytoplasm | 4.1.1.50 | - | -
allophanate hydrolase | Allophanate + H2O + 3 H+ -> 2 CO2 + 2 Ammonium | cytoplasm | 3.5.1.54 | HMPREF1565_RS12545 and HMPREF1565_RS12545 | -
arginine decarboxylase | L-arginine + H+ -> agmatinium(2+) + CO2 | cytoplasm | 4.1.1.19 | HMPREF1565_RS00705 or HMPREF1565_RS10875 | -
agmatinase | agmatinium(2+) + H2O -> Putrescine + Urea | cytoplasm | 3.5.3.11 | HMPREF1565_RS10870 | -
Carbamate kinase | ATP + CO2 + Ammonium -> ADP + Carbamoyl phosphate + 2 H+ | cytoplasm | - | HMPREF1565_RS10180 | -
Creatinine iminohydrolase | creatinine + H2O + H+ <-> N-Methylhydantoin + Ammonium | cytoplasm | - | HMPREF1565_RS01660 | -
2-dehydro-3-deoxy-phosphogluconate aldolase | 4-hydroxy-2-oxoglutarate(2-) <-> glyoxylate + Pyruvate | cytoplasm | 4.1.2.14 | HMPREF1565_RS03025 and HMPREF1565_RS03025 | -
methylthioadenosine nucleosidase | 5-Methylthioadenosine + H2O -> 5-Methylthio-D-ribose + Adenine | cytoplasm | 3.2.2.16 | HMPREF1565_RS11555 and HMPREF1565_RS11555 | -
L-ProlineNADP+ 5-oxidoreductase | NADP+ + L-proline <-> 1-Pyrroline-5-carboxylate + 2 H+ + NADPH | cytoplasm | 1.5.1.2 | HMPREF1565_RS08035 | -
L-ProlineNAD+ 5-Oxidoreductase | NAD+ + L-proline -> 1-Pyrroline-5-carboxylate + 2 H+ + NADH | cytoplasm | 1.5.1.2, 1.5.99.8 | HMPREF1565_RS08035 | -
Proline Dehydrogenase | FAD + L-proline -> 1-Pyrroline-5-carboxylate + FADH2 + H+ | cytoplasm | 1.5.-.-, 1.5.99.8 | HMPREF1565_RS06205 | -
Glutathionylspermidine amidase | Glutathionylspermidine + H2O -> Reduced glutathione + Spermidine | cytoplasm | 3.5.1.78 | HMPREF1565_RS14465 | -
Glutathionylspermidine synthetase | ATP + Reduced glutathione + Spermidine -> ADP + Glutathionylspermidine + H+ + phosphate | cytoplasm | 6.3.1.8 | HMPREF1565_RS14465 | -
Spermidine acetyltransferase | Acetyl-CoA + Spermidine -> N(1)-acetylspermidinium(2+) + CoA + H+ | cytoplasm | 2.3.1.57 | HMPREF1565_RS13545 | -
Spermidine acetyltransferase (N8) | Acetyl-CoA + Spermidine -> CoA + H+ + N(8)-acetylspermidinium(2+) | cytoplasm | 2.3.1.57, 2.6.1.29 | HMPREF1565_RS13545 | -